One subsystem of ecModel (SysBioChalmers/EnzymeConstrained_humanModels), a genome-scale metabolic model of Homo sapiens: 143 reactions and 57 genes.

1. (arm)
   glucosylceramide pool + H2O -> pmet_HMR_0787  (lysosome)
   Genes: GBA1 or SAPCD1

2. (No1)
   7.9365e-06 prot_P04062 [extracellular] + pmet_HMR_0787 [lysosome] -> ceramide pool [lysosome] + glucose [lysosome]
   Genes: GBA1

3. (No2)
   pmet_HMR_0787 [lysosome] + 7.9365e-06 prot_Q5SSQ6 [extracellular] -> ceramide pool [lysosome] + glucose [lysosome]
   Genes: SAPCD1

4. (No1)
   dehydroepiandrosterone sulfate [cytosol] + H2O [cytosol] + 4.2867e-05 prot_P08842 [extracellular] -> dehydroepiandrosterone [cytosol] + H+ [cytosol] + sulfate [cytosol]
   Genes: STS

5. (arm)
   H2O + SM pool -> pmet_HMR_0797  (lysosome)
   Genes: SMPD2 or SMPD4 or SMPD1

6. (No1)
   6.193e-07 prot_O60906 [extracellular] + pmet_HMR_0797 [lysosome] -> ceramide pool [lysosome] + H+ [lysosome] + phosphocholine [lysosome]
   Genes: SMPD2

7. (No2)
   6.193e-07 prot_Q9NXE4 [extracellular] + pmet_HMR_0797 [lysosome] -> ceramide pool [lysosome] + H+ [lysosome] + phosphocholine [lysosome]
   Genes: SMPD4

8. (No3)
   6.193e-07 prot_P17405 [extracellular] + pmet_HMR_0797 [lysosome] -> ceramide pool [lysosome] + H+ [lysosome] + phosphocholine [lysosome]
   Genes: SMPD1

9. (arm)
   globoside + H2O -> pmet_HMR_0808  (lysosome)
   Genes: HEXB or HEXD or HEXA

10. (No1)
   2.0032e-07 prot_P07686 [extracellular] + pmet_HMR_0808 [lysosome] -> globotriaosylceramide [lysosome] + N-acetylgalactosamine [lysosome]
   Genes: HEXB

11. (arm)
   globotriaosylceramide + H2O -> pmet_HMR_0804  (lysosome)
   Genes: HEXB or HEXD or HEXA

12. (No1)
   2.0032e-07 prot_P07686 [extracellular] + pmet_HMR_0804 [lysosome] -> galactose [lysosome] + LacCer pool [lysosome]
   Genes: HEXB

13. (No2)
   2.0032e-07 prot_Q8WVB3 [extracellular] + pmet_HMR_0804 [lysosome] -> galactose [lysosome] + LacCer pool [lysosome]
   Genes: HEXD

14. (No3)
   2.0032e-07 prot_P06865 [extracellular] + pmet_HMR_0804 [lysosome] -> galactose [lysosome] + LacCer pool [lysosome]
   Genes: HEXA

15. (No2)
   2.0032e-07 prot_Q8WVB3 [extracellular] + pmet_HMR_0808 [lysosome] -> globotriaosylceramide [lysosome] + N-acetylgalactosamine [lysosome]
   Genes: HEXD

16. (No3)
   2.0032e-07 prot_P06865 [extracellular] + pmet_HMR_0808 [lysosome] -> globotriaosylceramide [lysosome] + N-acetylgalactosamine [lysosome]
   Genes: HEXA

17. (No1)
   GM1 [lysosome] + H2O [lysosome] + 1.6276e-06 prot_P16278 [extracellular] + 1.6276e-06 prot_Q6UWU2 [extracellular] + 1.6276e-06 prot_P09848 [extracellular] + 1.6276e-06 prot_Q6ZT21 [extracellular] -> galactose [lysosome] + GM2 [lysosome]
   Genes: LCT and GLB1L and GLB1 and TMPPE

18. HMR 0835
   GM2 + GM2A -> GM2A-GM2  (lysosome)
   Genes: GM2A

19. (arm)
   GM2A-GM2 + H2O -> pmet_HMR_0836  (lysosome)
   Genes: HEXB or HEXD or HEXA

20. (No1)
   2.0032e-07 prot_P07686 [extracellular] + pmet_HMR_0836 [lysosome] -> GM2A [lysosome] + GM3 [lysosome] + N-acetylgalactosamine [lysosome]
   Genes: HEXB

21. (arm)
   GM3 + H2O -> pmet_HMR_0826  (lysosome)
   Genes: NEU3 or NEU1

22. (No1)
   1.2077e-05 prot_Q9UQ49 [extracellular] + pmet_HMR_0826 [lysosome] -> LacCer pool [lysosome] + N-acetylneuraminate [lysosome]
   Genes: NEU3

23. (No2)
   1.2077e-05 prot_Q99519 [extracellular] + pmet_HMR_0826 [lysosome] -> LacCer pool [lysosome] + N-acetylneuraminate [lysosome]
   Genes: NEU1

24. (No2)
   2.0032e-07 prot_Q8WVB3 [extracellular] + pmet_HMR_0836 [lysosome] -> GM2A [lysosome] + GM3 [lysosome] + N-acetylgalactosamine [lysosome]
   Genes: HEXD

25. (No3)
   2.0032e-07 prot_P06865 [extracellular] + pmet_HMR_0836 [lysosome] -> GM2A [lysosome] + GM3 [lysosome] + N-acetylgalactosamine [lysosome]
   Genes: HEXA

26. (No1)
   H2O [lysosome] + psychosine [lysosome] + 0.00018275 prot_P54803 [extracellular] -> galactose [lysosome] + sphingosine [lysosome]
   Genes: GALC

27. (No1)
   ceramide pool [cytosol] + UDP-galactose [cytosol] + 0.015246 prot_Q16880 [extracellular] -> D-galactosyl-N-acylsphingosine [cytosol] + H+ [cytosol] + UDP [cytosol]
   Genes: UGT8

28. (arm)
   D-galactosyl-N-acylsphingosine + UDP-galactose -> pmet_HMR_0924  (cytosol)
   Genes: GLT8D1 or B4GALT7 or PIGV or PIGB or POMGNT1 or B4GALT1 or UGGT2 or GALNT7 or B4GALT2 or B4GALT6 or PIGZ or B4GALT4 or STT3A or UGGT1 or PIGM or OGT or B4GALT5 or B4GALT3 or B3GALNT2 or POGLUT1 or STT3B or MGAT5B or B3GNT2 or POFUT3 or QTGAL or B3GNT4 or B3GNT5 or B3GNT8 or B3GNT3 or B4GALNT4 or B3GALT5 or B3GLCT or FUT4 or POFUT4 or B3GNT9

29. (No1)
   5.4616e-08 prot_Q68CQ7 [extracellular] + pmet_HMR_0924 [cytosol] -> digalactosylceramide [cytosol] + H+ [cytosol] + UDP [cytosol]
   Genes: GLT8D1

30. (No2)
   5.4616e-08 prot_Q9UBV7 [extracellular] + pmet_HMR_0924 [cytosol] -> digalactosylceramide [cytosol] + H+ [cytosol] + UDP [cytosol]
   Genes: B4GALT7

31. (No3)
   5.4616e-08 prot_Q9NUD9 [extracellular] + pmet_HMR_0924 [cytosol] -> digalactosylceramide [cytosol] + H+ [cytosol] + UDP [cytosol]
   Genes: PIGV

32. (No4)
   5.4616e-08 prot_Q92521 [extracellular] + pmet_HMR_0924 [cytosol] -> digalactosylceramide [cytosol] + H+ [cytosol] + UDP [cytosol]
   Genes: PIGB

33. (No5)
   5.4616e-08 prot_Q8WZA1 [extracellular] + pmet_HMR_0924 [cytosol] -> digalactosylceramide [cytosol] + H+ [cytosol] + UDP [cytosol]
   Genes: POMGNT1

34. (No6)
   5.4616e-08 prot_P15291 [extracellular] + pmet_HMR_0924 [cytosol] -> digalactosylceramide [cytosol] + H+ [cytosol] + UDP [cytosol]
   Genes: B4GALT1

35. (No7)
   5.4616e-08 prot_Q9NYU1 [extracellular] + pmet_HMR_0924 [cytosol] -> digalactosylceramide [cytosol] + H+ [cytosol] + UDP [cytosol]
   Genes: UGGT2

36. (No8)
   5.4616e-08 prot_Q86SF2 [extracellular] + pmet_HMR_0924 [cytosol] -> digalactosylceramide [cytosol] + H+ [cytosol] + UDP [cytosol]
   Genes: GALNT7

37. (No9)
   5.4616e-08 prot_O60909 [extracellular] + pmet_HMR_0924 [cytosol] -> digalactosylceramide [cytosol] + H+ [cytosol] + UDP [cytosol]
   Genes: B4GALT2

38. (No10)
   5.4616e-08 prot_Q9UBX8 [extracellular] + pmet_HMR_0924 [cytosol] -> digalactosylceramide [cytosol] + H+ [cytosol] + UDP [cytosol]
   Genes: B4GALT6

39. (No11)
   5.4616e-08 prot_Q86VD9 [extracellular] + pmet_HMR_0924 [cytosol] -> digalactosylceramide [cytosol] + H+ [cytosol] + UDP [cytosol]
   Genes: PIGZ

40. (No12)
   7.716e-05 prot_O60513 [extracellular] + pmet_HMR_0924 [cytosol] -> digalactosylceramide [cytosol] + H+ [cytosol] + UDP [cytosol]
   Genes: B4GALT4

41. (No13)
   0.024172 prot_P46977 [extracellular] + pmet_HMR_0924 [cytosol] -> digalactosylceramide [cytosol] + H+ [cytosol] + UDP [cytosol]
   Genes: STT3A

42. (No14)
   5.4616e-08 prot_Q9NYU2 [extracellular] + pmet_HMR_0924 [cytosol] -> digalactosylceramide [cytosol] + H+ [cytosol] + UDP [cytosol]
   Genes: UGGT1

43. (No15)
   5.4616e-08 prot_Q9H3S5 [extracellular] + pmet_HMR_0924 [cytosol] -> digalactosylceramide [cytosol] + H+ [cytosol] + UDP [cytosol]
   Genes: PIGM

44. (No16)
   0.00011201 prot_O15294 [extracellular] + pmet_HMR_0924 [cytosol] -> digalactosylceramide [cytosol] + H+ [cytosol] + UDP [cytosol]
   Genes: OGT

45. (No17)
   5.4616e-08 prot_O43286 [extracellular] + pmet_HMR_0924 [cytosol] -> digalactosylceramide [cytosol] + H+ [cytosol] + UDP [cytosol]
   Genes: B4GALT5

46. (No18)
   5.4616e-08 prot_O60512 [extracellular] + pmet_HMR_0924 [cytosol] -> digalactosylceramide [cytosol] + H+ [cytosol] + UDP [cytosol]
   Genes: B4GALT3

47. (No19)
   5.4616e-08 prot_Q8NCR0 [extracellular] + pmet_HMR_0924 [cytosol] -> digalactosylceramide [cytosol] + H+ [cytosol] + UDP [cytosol]
   Genes: B3GALNT2

48. (No20)
   0.0076523 prot_Q8NBL1 [extracellular] + pmet_HMR_0924 [cytosol] -> digalactosylceramide [cytosol] + H+ [cytosol] + UDP [cytosol]
   Genes: POGLUT1

49. (No21)
   0.024172 prot_Q8TCJ2 [extracellular] + pmet_HMR_0924 [cytosol] -> digalactosylceramide [cytosol] + H+ [cytosol] + UDP [cytosol]
   Genes: STT3B

50. (No22)
   1.3774e-06 prot_Q3V5L5 [extracellular] + pmet_HMR_0924 [cytosol] -> digalactosylceramide [cytosol] + H+ [cytosol] + UDP [cytosol]
   Genes: MGAT5B

51. (No23)
   0.0015694 prot_Q9NY97 [extracellular] + pmet_HMR_0924 [cytosol] -> digalactosylceramide [cytosol] + H+ [cytosol] + UDP [cytosol]
   Genes: B3GNT2

52. (No24)
   5.4616e-08 prot_Q6P4F1 [extracellular] + pmet_HMR_0924 [cytosol] -> digalactosylceramide [cytosol] + H+ [cytosol] + UDP [cytosol]
   Genes: POFUT3

53. (No25)
   5.4616e-08 prot_Q67FW5 [extracellular] + pmet_HMR_0924 [cytosol] -> digalactosylceramide [cytosol] + H+ [cytosol] + UDP [cytosol]
   Genes: QTGAL

54. (No26)
   0.0015694 prot_Q9C0J1 [extracellular] + pmet_HMR_0924 [cytosol] -> digalactosylceramide [cytosol] + H+ [cytosol] + UDP [cytosol]
   Genes: B3GNT4

55. (No27)
   5.4616e-08 prot_Q9BYG0 [extracellular] + pmet_HMR_0924 [cytosol] -> digalactosylceramide [cytosol] + H+ [cytosol] + UDP [cytosol]
   Genes: B3GNT5

56. (No28)
   5.4616e-08 prot_Q7Z7M8 [extracellular] + pmet_HMR_0924 [cytosol] -> digalactosylceramide [cytosol] + H+ [cytosol] + UDP [cytosol]
   Genes: B3GNT8

57. (No29)
   0.0015694 prot_Q9Y2A9 [extracellular] + pmet_HMR_0924 [cytosol] -> digalactosylceramide [cytosol] + H+ [cytosol] + UDP [cytosol]
   Genes: B3GNT3

58. (No30)
   5.4616e-08 prot_Q76KP1 [extracellular] + pmet_HMR_0924 [cytosol] -> digalactosylceramide [cytosol] + H+ [cytosol] + UDP [cytosol]
   Genes: B4GALNT4

59. (No31)
   5.4616e-08 prot_Q9Y2C3 [extracellular] + pmet_HMR_0924 [cytosol] -> digalactosylceramide [cytosol] + H+ [cytosol] + UDP [cytosol]
   Genes: B3GALT5

60. (No32)
   5.4616e-08 prot_Q6Y288 [extracellular] + pmet_HMR_0924 [cytosol] -> digalactosylceramide [cytosol] + H+ [cytosol] + UDP [cytosol]
   Genes: B3GLCT

61. (No33)
   5.4616e-08 prot_P22083 [extracellular] + pmet_HMR_0924 [cytosol] -> digalactosylceramide [cytosol] + H+ [cytosol] + UDP [cytosol]
   Genes: FUT4

62. (No34)
   5.4616e-08 prot_Q495W5 [extracellular] + pmet_HMR_0924 [cytosol] -> digalactosylceramide [cytosol] + H+ [cytosol] + UDP [cytosol]
   Genes: POFUT4

63. (No35)
   5.4616e-08 prot_Q6UX72 [extracellular] + pmet_HMR_0924 [cytosol] -> digalactosylceramide [cytosol] + H+ [cytosol] + UDP [cytosol]
   Genes: B3GNT9

64. (No1)
   ceramide pool [Golgi apparatus] + UDP-galactose [Golgi apparatus] + 0.015246 prot_Q16880 [extracellular] -> D-galactosyl-N-acylsphingosine [Golgi apparatus] + H+ [Golgi apparatus] + UDP [Golgi apparatus]
   Genes: UGT8

65. (arm)
   D-galactosyl-N-acylsphingosine + UDP-galactose -> pmet_HMR_0925  (Golgi apparatus)
   Genes: GLT8D1 or B4GALT7 or PIGV or PIGB or POMGNT1 or B4GALT1 or UGGT2 or GALNT7 or B4GALT2 or B4GALT6 or PIGZ or B4GALT4 or STT3A or UGGT1 or PIGM or OGT or B4GALT5 or B4GALT3 or B3GALNT2 or POGLUT1 or STT3B or MGAT5B or B3GNT2 or POFUT3 or QTGAL or B3GNT4 or B3GNT5 or B3GNT8 or B3GNT3 or B4GALNT4 or B3GALT5 or B3GLCT or FUT4 or POFUT4 or B3GNT9

66. (No1)
   5.4616e-08 prot_Q68CQ7 [extracellular] + pmet_HMR_0925 [Golgi apparatus] -> digalactosylceramide [Golgi apparatus] + H+ [Golgi apparatus] + UDP [Golgi apparatus]
   Genes: GLT8D1

67. (No2)
   5.4616e-08 prot_Q9UBV7 [extracellular] + pmet_HMR_0925 [Golgi apparatus] -> digalactosylceramide [Golgi apparatus] + H+ [Golgi apparatus] + UDP [Golgi apparatus]
   Genes: B4GALT7

68. (No3)
   5.4616e-08 prot_Q9NUD9 [extracellular] + pmet_HMR_0925 [Golgi apparatus] -> digalactosylceramide [Golgi apparatus] + H+ [Golgi apparatus] + UDP [Golgi apparatus]
   Genes: PIGV

69. (No4)
   5.4616e-08 prot_Q92521 [extracellular] + pmet_HMR_0925 [Golgi apparatus] -> digalactosylceramide [Golgi apparatus] + H+ [Golgi apparatus] + UDP [Golgi apparatus]
   Genes: PIGB

70. (No5)
   5.4616e-08 prot_Q8WZA1 [extracellular] + pmet_HMR_0925 [Golgi apparatus] -> digalactosylceramide [Golgi apparatus] + H+ [Golgi apparatus] + UDP [Golgi apparatus]
   Genes: POMGNT1

71. (No6)
   5.4616e-08 prot_P15291 [extracellular] + pmet_HMR_0925 [Golgi apparatus] -> digalactosylceramide [Golgi apparatus] + H+ [Golgi apparatus] + UDP [Golgi apparatus]
   Genes: B4GALT1

72. (No7)
   5.4616e-08 prot_Q9NYU1 [extracellular] + pmet_HMR_0925 [Golgi apparatus] -> digalactosylceramide [Golgi apparatus] + H+ [Golgi apparatus] + UDP [Golgi apparatus]
   Genes: UGGT2

73. (No8)
   5.4616e-08 prot_Q86SF2 [extracellular] + pmet_HMR_0925 [Golgi apparatus] -> digalactosylceramide [Golgi apparatus] + H+ [Golgi apparatus] + UDP [Golgi apparatus]
   Genes: GALNT7

74. (No9)
   5.4616e-08 prot_O60909 [extracellular] + pmet_HMR_0925 [Golgi apparatus] -> digalactosylceramide [Golgi apparatus] + H+ [Golgi apparatus] + UDP [Golgi apparatus]
   Genes: B4GALT2

75. (No10)
   5.4616e-08 prot_Q9UBX8 [extracellular] + pmet_HMR_0925 [Golgi apparatus] -> digalactosylceramide [Golgi apparatus] + H+ [Golgi apparatus] + UDP [Golgi apparatus]
   Genes: B4GALT6

76. (No11)
   5.4616e-08 prot_Q86VD9 [extracellular] + pmet_HMR_0925 [Golgi apparatus] -> digalactosylceramide [Golgi apparatus] + H+ [Golgi apparatus] + UDP [Golgi apparatus]
   Genes: PIGZ

77. (No12)
   7.716e-05 prot_O60513 [extracellular] + pmet_HMR_0925 [Golgi apparatus] -> digalactosylceramide [Golgi apparatus] + H+ [Golgi apparatus] + UDP [Golgi apparatus]
   Genes: B4GALT4

78. (No13)
   0.024172 prot_P46977 [extracellular] + pmet_HMR_0925 [Golgi apparatus] -> digalactosylceramide [Golgi apparatus] + H+ [Golgi apparatus] + UDP [Golgi apparatus]
   Genes: STT3A

79. (No14)
   5.4616e-08 prot_Q9NYU2 [extracellular] + pmet_HMR_0925 [Golgi apparatus] -> digalactosylceramide [Golgi apparatus] + H+ [Golgi apparatus] + UDP [Golgi apparatus]
   Genes: UGGT1

80. (No15)
   5.4616e-08 prot_Q9H3S5 [extracellular] + pmet_HMR_0925 [Golgi apparatus] -> digalactosylceramide [Golgi apparatus] + H+ [Golgi apparatus] + UDP [Golgi apparatus]
   Genes: PIGM

81. (No16)
   0.00011201 prot_O15294 [extracellular] + pmet_HMR_0925 [Golgi apparatus] -> digalactosylceramide [Golgi apparatus] + H+ [Golgi apparatus] + UDP [Golgi apparatus]
   Genes: OGT

82. (No17)
   5.4616e-08 prot_O43286 [extracellular] + pmet_HMR_0925 [Golgi apparatus] -> digalactosylceramide [Golgi apparatus] + H+ [Golgi apparatus] + UDP [Golgi apparatus]
   Genes: B4GALT5

83. (No18)
   5.4616e-08 prot_O60512 [extracellular] + pmet_HMR_0925 [Golgi apparatus] -> digalactosylceramide [Golgi apparatus] + H+ [Golgi apparatus] + UDP [Golgi apparatus]
   Genes: B4GALT3

84. (No19)
   5.4616e-08 prot_Q8NCR0 [extracellular] + pmet_HMR_0925 [Golgi apparatus] -> digalactosylceramide [Golgi apparatus] + H+ [Golgi apparatus] + UDP [Golgi apparatus]
   Genes: B3GALNT2

85. (No20)
   0.0076523 prot_Q8NBL1 [extracellular] + pmet_HMR_0925 [Golgi apparatus] -> digalactosylceramide [Golgi apparatus] + H+ [Golgi apparatus] + UDP [Golgi apparatus]
   Genes: POGLUT1

86. (No21)
   0.024172 prot_Q8TCJ2 [extracellular] + pmet_HMR_0925 [Golgi apparatus] -> digalactosylceramide [Golgi apparatus] + H+ [Golgi apparatus] + UDP [Golgi apparatus]
   Genes: STT3B

87. (No22)
   1.3774e-06 prot_Q3V5L5 [extracellular] + pmet_HMR_0925 [Golgi apparatus] -> digalactosylceramide [Golgi apparatus] + H+ [Golgi apparatus] + UDP [Golgi apparatus]
   Genes: MGAT5B

88. (No23)
   0.0015694 prot_Q9NY97 [extracellular] + pmet_HMR_0925 [Golgi apparatus] -> digalactosylceramide [Golgi apparatus] + H+ [Golgi apparatus] + UDP [Golgi apparatus]
   Genes: B3GNT2

89. (No24)
   5.4616e-08 prot_Q6P4F1 [extracellular] + pmet_HMR_0925 [Golgi apparatus] -> digalactosylceramide [Golgi apparatus] + H+ [Golgi apparatus] + UDP [Golgi apparatus]
   Genes: POFUT3

90. (No25)
   5.4616e-08 prot_Q67FW5 [extracellular] + pmet_HMR_0925 [Golgi apparatus] -> digalactosylceramide [Golgi apparatus] + H+ [Golgi apparatus] + UDP [Golgi apparatus]
   Genes: QTGAL

91. (No26)
   0.0015694 prot_Q9C0J1 [extracellular] + pmet_HMR_0925 [Golgi apparatus] -> digalactosylceramide [Golgi apparatus] + H+ [Golgi apparatus] + UDP [Golgi apparatus]
   Genes: B3GNT4

92. (No27)
   5.4616e-08 prot_Q9BYG0 [extracellular] + pmet_HMR_0925 [Golgi apparatus] -> digalactosylceramide [Golgi apparatus] + H+ [Golgi apparatus] + UDP [Golgi apparatus]
   Genes: B3GNT5

93. (No28)
   5.4616e-08 prot_Q7Z7M8 [extracellular] + pmet_HMR_0925 [Golgi apparatus] -> digalactosylceramide [Golgi apparatus] + H+ [Golgi apparatus] + UDP [Golgi apparatus]
   Genes: B3GNT8

94. (No29)
   0.0015694 prot_Q9Y2A9 [extracellular] + pmet_HMR_0925 [Golgi apparatus] -> digalactosylceramide [Golgi apparatus] + H+ [Golgi apparatus] + UDP [Golgi apparatus]
   Genes: B3GNT3

95. (No30)
   5.4616e-08 prot_Q76KP1 [extracellular] + pmet_HMR_0925 [Golgi apparatus] -> digalactosylceramide [Golgi apparatus] + H+ [Golgi apparatus] + UDP [Golgi apparatus]
   Genes: B4GALNT4

96. (No31)
   5.4616e-08 prot_Q9Y2C3 [extracellular] + pmet_HMR_0925 [Golgi apparatus] -> digalactosylceramide [Golgi apparatus] + H+ [Golgi apparatus] + UDP [Golgi apparatus]
   Genes: B3GALT5

97. (No32)
   5.4616e-08 prot_Q6Y288 [extracellular] + pmet_HMR_0925 [Golgi apparatus] -> digalactosylceramide [Golgi apparatus] + H+ [Golgi apparatus] + UDP [Golgi apparatus]
   Genes: B3GLCT

98. (No33)
   5.4616e-08 prot_P22083 [extracellular] + pmet_HMR_0925 [Golgi apparatus] -> digalactosylceramide [Golgi apparatus] + H+ [Golgi apparatus] + UDP [Golgi apparatus]
   Genes: FUT4

99. (No34)
   5.4616e-08 prot_Q495W5 [extracellular] + pmet_HMR_0925 [Golgi apparatus] -> digalactosylceramide [Golgi apparatus] + H+ [Golgi apparatus] + UDP [Golgi apparatus]
   Genes: POFUT4

100. (No35)
   5.4616e-08 prot_Q6UX72 [extracellular] + pmet_HMR_0925 [Golgi apparatus] -> digalactosylceramide [Golgi apparatus] + H+ [Golgi apparatus] + UDP [Golgi apparatus]
   Genes: B3GNT9

101. (No1)
   ceramide pool [endoplasmic reticulum] + UDP-galactose [endoplasmic reticulum] + 0.015246 prot_Q16880 [extracellular] -> D-galactosyl-N-acylsphingosine [endoplasmic reticulum] + H+ [endoplasmic reticulum] + UDP [endoplasmic reticulum]
   Genes: UGT8

102. (arm)
   glucosylceramide pool + UDP-galactose -> pmet_HMR_0926  (cytosol)
   Genes: GLT8D1 or B4GALT7 or PIGV or PIGB or POMGNT1 or B4GALT1 or UGGT2 or GALNT7 or B4GALT2 or B4GALT6 or PIGZ or B4GALT4 or STT3A or UGGT1 or PIGM or OGT or B4GALT5 or B4GALT3 or B3GALNT2 or POGLUT1 or STT3B or MGAT5B or B3GNT2 or POFUT3 or QTGAL or B3GNT4 or B3GNT5 or B3GNT8 or B3GNT3 or B4GALNT4 or B3GALT5 or B3GLCT or FUT4 or POFUT4 or B3GNT9

103. (No1)
   5.4616e-08 prot_Q68CQ7 [extracellular] + pmet_HMR_0926 [cytosol] -> H+ [cytosol] + LacCer pool [cytosol] + UDP [cytosol]
   Genes: GLT8D1

104. (No2)
   5.4616e-08 prot_Q9UBV7 [extracellular] + pmet_HMR_0926 [cytosol] -> H+ [cytosol] + LacCer pool [cytosol] + UDP [cytosol]
   Genes: B4GALT7

105. (No3)
   5.4616e-08 prot_Q9NUD9 [extracellular] + pmet_HMR_0926 [cytosol] -> H+ [cytosol] + LacCer pool [cytosol] + UDP [cytosol]
   Genes: PIGV

106. (No4)
   5.4616e-08 prot_Q92521 [extracellular] + pmet_HMR_0926 [cytosol] -> H+ [cytosol] + LacCer pool [cytosol] + UDP [cytosol]
   Genes: PIGB

107. (No5)
   5.4616e-08 prot_Q8WZA1 [extracellular] + pmet_HMR_0926 [cytosol] -> H+ [cytosol] + LacCer pool [cytosol] + UDP [cytosol]
   Genes: POMGNT1

108. (No6)
   5.4616e-08 prot_P15291 [extracellular] + pmet_HMR_0926 [cytosol] -> H+ [cytosol] + LacCer pool [cytosol] + UDP [cytosol]
   Genes: B4GALT1

109. (No7)
   5.4616e-08 prot_Q9NYU1 [extracellular] + pmet_HMR_0926 [cytosol] -> H+ [cytosol] + LacCer pool [cytosol] + UDP [cytosol]
   Genes: UGGT2

110. (No8)
   5.4616e-08 prot_Q86SF2 [extracellular] + pmet_HMR_0926 [cytosol] -> H+ [cytosol] + LacCer pool [cytosol] + UDP [cytosol]
   Genes: GALNT7

111. (No9)
   5.4616e-08 prot_O60909 [extracellular] + pmet_HMR_0926 [cytosol] -> H+ [cytosol] + LacCer pool [cytosol] + UDP [cytosol]
   Genes: B4GALT2

112. (No10)
   5.4616e-08 prot_Q9UBX8 [extracellular] + pmet_HMR_0926 [cytosol] -> H+ [cytosol] + LacCer pool [cytosol] + UDP [cytosol]
   Genes: B4GALT6

113. (No11)
   5.4616e-08 prot_Q86VD9 [extracellular] + pmet_HMR_0926 [cytosol] -> H+ [cytosol] + LacCer pool [cytosol] + UDP [cytosol]
   Genes: PIGZ

114. (No12)
   7.716e-05 prot_O60513 [extracellular] + pmet_HMR_0926 [cytosol] -> H+ [cytosol] + LacCer pool [cytosol] + UDP [cytosol]
   Genes: B4GALT4

115. (No13)
   0.024172 prot_P46977 [extracellular] + pmet_HMR_0926 [cytosol] -> H+ [cytosol] + LacCer pool [cytosol] + UDP [cytosol]
   Genes: STT3A

116. (No14)
   5.4616e-08 prot_Q9NYU2 [extracellular] + pmet_HMR_0926 [cytosol] -> H+ [cytosol] + LacCer pool [cytosol] + UDP [cytosol]
   Genes: UGGT1

117. (No15)
   5.4616e-08 prot_Q9H3S5 [extracellular] + pmet_HMR_0926 [cytosol] -> H+ [cytosol] + LacCer pool [cytosol] + UDP [cytosol]
   Genes: PIGM

118. (No16)
   0.00011201 prot_O15294 [extracellular] + pmet_HMR_0926 [cytosol] -> H+ [cytosol] + LacCer pool [cytosol] + UDP [cytosol]
   Genes: OGT

119. (No17)
   5.4616e-08 prot_O43286 [extracellular] + pmet_HMR_0926 [cytosol] -> H+ [cytosol] + LacCer pool [cytosol] + UDP [cytosol]
   Genes: B4GALT5

120. (No18)
   5.4616e-08 prot_O60512 [extracellular] + pmet_HMR_0926 [cytosol] -> H+ [cytosol] + LacCer pool [cytosol] + UDP [cytosol]
   Genes: B4GALT3

121. (No19)
   5.4616e-08 prot_Q8NCR0 [extracellular] + pmet_HMR_0926 [cytosol] -> H+ [cytosol] + LacCer pool [cytosol] + UDP [cytosol]
   Genes: B3GALNT2

122. (No20)
   0.0076523 prot_Q8NBL1 [extracellular] + pmet_HMR_0926 [cytosol] -> H+ [cytosol] + LacCer pool [cytosol] + UDP [cytosol]
   Genes: POGLUT1

123. (No21)
   0.024172 prot_Q8TCJ2 [extracellular] + pmet_HMR_0926 [cytosol] -> H+ [cytosol] + LacCer pool [cytosol] + UDP [cytosol]
   Genes: STT3B

124. (No22)
   1.3774e-06 prot_Q3V5L5 [extracellular] + pmet_HMR_0926 [cytosol] -> H+ [cytosol] + LacCer pool [cytosol] + UDP [cytosol]
   Genes: MGAT5B

125. (No23)
   0.0015694 prot_Q9NY97 [extracellular] + pmet_HMR_0926 [cytosol] -> H+ [cytosol] + LacCer pool [cytosol] + UDP [cytosol]
   Genes: B3GNT2

126. (No24)
   5.4616e-08 prot_Q6P4F1 [extracellular] + pmet_HMR_0926 [cytosol] -> H+ [cytosol] + LacCer pool [cytosol] + UDP [cytosol]
   Genes: POFUT3

127. (No25)
   5.4616e-08 prot_Q67FW5 [extracellular] + pmet_HMR_0926 [cytosol] -> H+ [cytosol] + LacCer pool [cytosol] + UDP [cytosol]
   Genes: QTGAL

128. (No26)
   0.0015694 prot_Q9C0J1 [extracellular] + pmet_HMR_0926 [cytosol] -> H+ [cytosol] + LacCer pool [cytosol] + UDP [cytosol]
   Genes: B3GNT4

129. (No27)
   5.4616e-08 prot_Q9BYG0 [extracellular] + pmet_HMR_0926 [cytosol] -> H+ [cytosol] + LacCer pool [cytosol] + UDP [cytosol]
   Genes: B3GNT5

130. (No28)
   5.4616e-08 prot_Q7Z7M8 [extracellular] + pmet_HMR_0926 [cytosol] -> H+ [cytosol] + LacCer pool [cytosol] + UDP [cytosol]
   Genes: B3GNT8

131. (No29)
   0.0015694 prot_Q9Y2A9 [extracellular] + pmet_HMR_0926 [cytosol] -> H+ [cytosol] + LacCer pool [cytosol] + UDP [cytosol]
   Genes: B3GNT3

132. (No30)
   5.4616e-08 prot_Q76KP1 [extracellular] + pmet_HMR_0926 [cytosol] -> H+ [cytosol] + LacCer pool [cytosol] + UDP [cytosol]
   Genes: B4GALNT4

133. (No31)
   5.4616e-08 prot_Q9Y2C3 [extracellular] + pmet_HMR_0926 [cytosol] -> H+ [cytosol] + LacCer pool [cytosol] + UDP [cytosol]
   Genes: B3GALT5

134. (No32)
   5.4616e-08 prot_Q6Y288 [extracellular] + pmet_HMR_0926 [cytosol] -> H+ [cytosol] + LacCer pool [cytosol] + UDP [cytosol]
   Genes: B3GLCT

135. (No33)
   5.4616e-08 prot_P22083 [extracellular] + pmet_HMR_0926 [cytosol] -> H+ [cytosol] + LacCer pool [cytosol] + UDP [cytosol]
   Genes: FUT4

136. (No34)
   5.4616e-08 prot_Q495W5 [extracellular] + pmet_HMR_0926 [cytosol] -> H+ [cytosol] + LacCer pool [cytosol] + UDP [cytosol]
   Genes: POFUT4

137. (No35)
   5.4616e-08 prot_Q6UX72 [extracellular] + pmet_HMR_0926 [cytosol] -> H+ [cytosol] + LacCer pool [cytosol] + UDP [cytosol]
   Genes: B3GNT9

138. (arm)
   H2O + sulfatide -> pmet_HMR_0790  (lysosome)
   Genes: ARSD or ARSA or ARSL

139. (No1)
   1.6534e-05 prot_P51689 [extracellular] + pmet_HMR_0790 [lysosome] -> D-galactosyl-N-acylsphingosine [lysosome] + H+ [lysosome] + sulfate [lysosome]
   Genes: ARSD

140. (No1)
   D-galactosyl-N-acylsphingosine [lysosome] + PAPS [lysosome] + 0.0002572 prot_Q99999 [extracellular] -> H+ [lysosome] + PAP [lysosome] + sulfatide [lysosome]
   Genes: GAL3ST1

141. (No1)
   D-galactosyl-N-acylsphingosine [lysosome] + H2O [lysosome] + 0.00018275 prot_P54803 [extracellular] -> ceramide pool [lysosome] + glucose [lysosome]
   Genes: GALC

142. (No2)
   1.6534e-05 prot_P15289 [extracellular] + pmet_HMR_0790 [lysosome] -> D-galactosyl-N-acylsphingosine [lysosome] + H+ [lysosome] + sulfate [lysosome]
   Genes: ARSA

143. (No3)
   1.6534e-05 prot_P51690 [extracellular] + pmet_HMR_0790 [lysosome] -> D-galactosyl-N-acylsphingosine [lysosome] + H+ [lysosome] + sulfate [lysosome]
   Genes: ARSL

Genes: GM2A, GBA1, SAPCD1, ARSD, ARSA, ARSL, GAL3ST1, GALC, STS, SMPD2, SMPD4, SMPD1, HEXB, HEXD, HEXA, NEU3, NEU1, LCT, GLB1L, GLB1, TMPPE, UGT8, GLT8D1, B4GALT7, PIGV, PIGB, POMGNT1, B4GALT1, UGGT2, GALNT7, B4GALT2, B4GALT6, PIGZ, B4GALT4, STT3A, UGGT1, PIGM, OGT, B4GALT5, B4GALT3, B3GALNT2, POGLUT1, STT3B, MGAT5B, B3GNT2, POFUT3, QTGAL, B3GNT4, B3GNT5, B3GNT8, B3GNT3, B4GALNT4, B3GALT5, B3GLCT, FUT4, POFUT4, B3GNT9

Subsystem: Glycosphingolipid metabolism